Cofactor and Prosthetic Group Metabolism in an organism or community that the file does not name
Subsystem of SRR9205777.asm1 (Gibbons-Lab/2021_microbiome_course_data), a genome-scale metabolic model of an organism or community that the file does not name. It holds 23 reactions and 27 genes.
The model file names no subsystems; reactions are grouped by the subsystem or pathway that their identifiers have in BiGG, VMH, KEGG or MetaCyc, so a group may be only a fragment of its pathway.

1. Alkaline phosphatase (Dihydroneopterin) (AKP1_2)
   2-Amino-4-hydroxy-6-(erythro-1,2,3-trihydroxypropyl)dihydropteridine triphosphate + 3 H2O => Dihydroneopterin + 2 H+ + 3 Phosphate  (cytosol)
   Genes: k141_31_101

2. Dephospho-CoA kinase (DPCOAK_1)
   ATP + Dephospho-CoA => ADP + CoA + H+  (cytosol)
   Genes: k141_14_43

3. GTP cyclohydrolase II (GTPCII_1)
   GTP + 3 H2O => 2 5 Diamino 6 hydroxy 4 5 phosphoribosylamino pyrimidine + Formate + 2 H+ + Diphosphate  (cytosol)
   Genes: k141_75_19

4. ATP:GTP 3'-diphosphotransferase (GTPDPK_1), EC 2.7.6.5
   ATP + GTP => AMP + Guanosine 3'-diphosphate 5'-triphosphate + H+  (cytosol)
   Genes: k141_86_118

5. 6-hydroxymethyl-dihydropterin pyrophosphokinase (HPPK2_1)
   6-hydroxymethyl dihydropterin + ATP => 6-hydroxymethyl-dihydropterin pyrophosphate + AMP + H+  (cytosol)
   Genes: k141_78_12

6. Lipoate-ATP adenylate transferase (LIPATPT_2)
   ATP + H+ + Lipoate => Lipoyl-AMP + Diphosphate  (cytosol)
   Genes: k141_27_68

7. Nicotinamide ribonucleotide phosphohydrolase (NMNHYD_1)
   H2O + NMN => Phosphate + N Ribosylnicotinamide  (cytosol)
   Genes: k141_66_75

8. Purine-nucleoside phosphorylase (PNP_1)
   Phosphate + N Ribosylnicotinamide <=> Nicotinamide + Alpha-D-Ribose 1-phosphate + H+  (cytosol)
   Genes: k141_14_73

9. Nucleotide phosphatase (NP1_1)
   Nicotinate D-ribonucleoside + Phosphate <=> Nicotinate + Alpha-D-Ribose 1-phosphate + H+  (cytosol)
   Genes: k141_14_73

10. Pantothenate synthase (PANTS_1)
   Beta-Alanine + ATP + (R)-Pantoate => AMP + (R)-Pantothenate + Diphosphate + H+  (cytosol)
   Genes: k141_38_107

11. Pantothenate kinase (PNTK_1)
   ATP + (R)-Pantothenate => D-4'-Phosphopantothenate + ADP + H+  (cytosol)

12. Phosphopantothenate-cysteine ligase (PPNCL2_1)
   D-4'-Phosphopantothenate + CTP + L-Cysteine => N-((R)-4-Phosphopantothenoyl)-L-cysteine + CMP + Diphosphate + H+  (cytosol)
   Genes: k141_25_7

13. Pyridoxal kinase (PYDXK_1)
   ATP + Pyridoxal => ADP + Pyridoxal 5'-phosphate + H+  (cytosol)
   Genes: k141_16_74

14. Riboflavin kinase (RBFK_1)
   ATP + Riboflavin C17H20N4O6 => ADP + FMN C17H19N4O9P + H+  (cytosol)
   Genes: k141_66_41

15. FMN adenylyltransferase (FMNAT_1)
   ATP + FMN C17H19N4O9P + H+ => FAD + Diphosphate  (cytosol)
   Genes: k141_66_41

16. Riboflavin synthase (RBFSa_1)
   4-(1-D-Ribitylamino)-5-aminouracil + 3,4-dihydroxy-2-butanone 4-phosphate => 6,7-Dimethyl-8-(1-D-ribityl)lumazine + 2 H2O + Phosphate  (cytosol)
   Genes: k141_38_137

17. Staphyloferrin A Mediated Iron Acquisition (SMIA1)
   Fe2+ + Staphyloferrin A <=> Iron bound extracellular staphyloferrin A  (extracellular space)
   Genes: k141_34_97

18. Staphyloferrin B Mediated Iron Acquisition (SMIB1)
   Fe2+ + Staphyloferrin B <=> Iron bound extracellular staphyloferrin B  (extracellular space)
   Genes: k141_34_97

19. Superoxide dismutase (SPODM_1)
   2 Superoxide anion + 2 H+ => Hydrogen peroxide + O2  (cytosol)
   Genes: k141_63_6

20. Hydrogen peroxide reductase (thioredoxin) (THIORDXi), EC 1.11.1.15, 1.11.1.16
   Hydrogen peroxide + Reduced thioredoxin => 2 H2O + Oxidized thioredoxin  (cytosol)
   Genes: k141_27_23 or k141_29_107 or k141_35_168 or k141_75_99 or k141_81_65 or k141_86_94 or (k141_14_30 and k141_27_23) or (k141_14_30 and k141_75_99) or (k141_27_23 and k141_86_94) or (k141_35_168 and k141_81_65) or (k141_81_65 and k141_86_94) or (k141_27_23 and k141_81_65 and k141_86_94) or (k141_75_99 and k141_81_65 and k141_81_66)

21. Glycine-cleavage complex (GCCa_1)
   GcvH N6-(lipoyl)lysine + Glycine + H+ => CO2 + S-Aminomethyldihydrolipoylprotein (gcvH)  (cytosol)
   Genes: k141_48_46 and k141_66_53

22. Glycine cleavage complex (GCCb_1)
   S-Aminomethyldihydrolipoylprotein (gcvH) + 5,6,7,8-Tetrahydrofolate => Dihydrolipolprotein (gcvH) + 5,10-Methylenetetrahydrofolate + Ammonium  (cytosol)
   Genes: k141_14_54 and k141_66_53

23. Glycine-cleavage complex (GCCc_1)
   Dihydrolipolprotein (gcvH) + NAD+ <=> GcvH N6-(lipoyl)lysine + H+ + NADH  (cytosol)
   Genes: k141_66_53 and k141_78_26

Genes: k141_31_101, k141_14_43, k141_66_41, k141_48_46, k141_66_53, k141_14_54, k141_78_26, k141_75_19, k141_86_118, k141_78_12, k141_27_68, k141_66_75, k141_14_73, k141_38_107, k141_25_7, k141_16_74, k141_38_137, k141_34_97, k141_63_6, k141_27_23, k141_29_107, k141_35_168, k141_75_99, k141_81_65, k141_86_94, k141_14_30, k141_81_66